AGORA2 Escherichia coli P0304777 8: Fructose and mannose metabolism
Organism: Escherichia coli P0304777 8
18 reactions and 19 genes.

reaction | equation | compartment | EC | gene rule | PMID
D-Fructose 1-Phosphate D-Glyceraldehyde-3-Phosphate-Lyase | D-Fructose 1-phosphate <-> Dihydroxyacetone phosphate + D-Glyceraldehyde | cytosol | 4.1.2.13 | ECP03047778_RS15290 | -
L-fuculose 1-phosphate aldolase | L-Fuculose 1-phosphate <-> Dihydroxyacetone phosphate + (S)-lactaldehyde | cytosol | 4.1.2.17 | ECP03047778_RS14555 | -
Rhamnulose-1-phosphate aldolase | L-Rhamnulose 1-phosphate <-> Dihydroxyacetone phosphate + (S)-lactaldehyde | cytosol | 4.1.2.19 | ECP03047778_RS20580 | -
L-fucose isomerase | L-fucose <-> L-fuculose | cytosol | 5.3.1.25 | ECP03047778_RS14565 | -
L-fuculokinase | ATP + L-fuculose -> ADP + L-Fuculose 1-phosphate + H+ | cytosol | 2.7.1.51 | ECP03047778_RS14570 | -
GDP-L-Fucose Synthase | GDP-4-dehydro-6-deoxy-alpha-D-mannose(2-) + H+ + NADPH -> GDP-L-fucose(2-) + NADP+ | cytosol | 1.1.1.271 | ECP03047778_RS27145 | -
Hexokinase (D-Mannose:ATP) | ATP + D-Mannose -> ADP + H+ + D-Mannose 6-phosphate | cytosol | 2.7.1.1, 2.7.1.7 | - | -
Mannose-6-Phosphate Isomerase | D-Mannose 6-phosphate <-> D-Fructose 6-phosphate | cytosol | 5.3.1.8 | ECP03047778_RS10635 or ECP03047778_RS10705 or ECP03047778_RS08390 | -
mannitol-1-phosphate 5-dehydrogenase | D-Mannitol 1-phosphate + NAD+ <-> D-Fructose 6-phosphate + H+ + NADH | cytosol | 1.1.1.17 | ECP03047778_RS18890 | -
sorbitol-6-phosphate dehydrogenase | NAD+ + D-Sorbitol 6-phosphate <-> D-Fructose 6-phosphate + H+ + NADH | cytosol | 1.1.1.140 | ECP03047778_RS21215 or ECP03047778_RS14005 | -
Phosphomannomutase | D-Mannose 1-phosphate <-> D-Mannose 6-phosphate | cytosol | 5.4.2.8 | ECP03047778_RS10630 or ECP03047778_RS10700 | -
Mannose-1-Phosphate Guanylyltransferase (GDP) | GDP + H+ + D-Mannose 1-phosphate -> GDP-alpha-D-mannose(2-) + phosphate | cytosol | 2.7.7.22 | ECP03047778_RS10635 or ECP03047778_RS10705 | -
Alpha-galactosidase (EC 3.2.1.22) | H2O + mannotriose (beta-1,4) <-> D-Galactose + Melibiose | cytosol | 3.2.1.22 | ECP03047778_RS21745 | -
L-rhamnose isomerase | L-Rhamnose <-> L-Rhamnulose | cytosol | 5.3.1.14 | ECP03047778_RS20585 | -
rhamnulokinase | ATP + L-Rhamnulose -> ADP + H+ + L-Rhamnulose 1-phosphate | cytosol | 2.7.1.5 | ECP03047778_RS20590 | -
L-sorbose 1-phosphate reductase | NADPH + L-Sorbose 1-phosphate <-> NADP+ + D-Sorbitol 6-phosphate | cytosol | 1.1.1.- | ECP03047778_RS21190 | -
xylose isomerase | D-glucose <-> D-Fructose | cytosol | 5.3.1.5 | ECP03047778_RS18695 | -
Hexokinase (D-Fructose:ATP) | ATP + D-Fructose -> ADP + D-Fructose 6-phosphate + H+ | cytosol | 2.7.1.1, 2.7.1.4 | - | -